# De Novo Triacylglycerol Biosynthesis TG(18:0/20:0/22:6(4Z,7Z,10Z,13Z,16Z,19Z)) (SMP0074709, PW075725)

Organism: Bos taurus
Category: Metabolic
Propagated by homology from PW019221

## Description
A triglyceride (TG, triacylglycerol, TAG, or triacylglyceride) is an ester derived from glycerol and three fatty acids. Triglycerides are the main constituents of body fat in humans and other animals, as well as vegetable fat. They are also present in the blood to enable the bidirectional transference of adipose fat and blood glucose from the liver, and are a major component of human skin oils (Wikipedia). De novo biosynthesis of triglycerides is also known as the phosphatidic acid pathway, and it is mainly associated with the liver and adipose tissue. All membrane-localized enzymes are coloured dark green in the image. First, dihydroxyacetone phosphate (or glycerone phosphate) from glycolysis is used by the cytosolic enzyme glycerol-3-phosphate dehydrogenase [NAD(+)] to synthesize sn-glycerol 3-phosphate. Second, the mitochondrial outer membrane enzyme glycerol-3-phosphate acyltransferase esterifies an acyl-group to the sn-1 position of sn-glycerol 3-phosphate to form 1-acyl-sn-glycerol 3-phosphate (lysophosphatidic acid or LPA). The next three steps are localized to the endoplasmic reticulum membrane. The enzyme 1-acyl-sn-glycerol-3-phosphate acyltransferase converts LPA into phosphatidic acid (1,2-diacyl-sn-glycerol 3-phosphate) by esterifying an acyl-group to the sn-2 position of the glycerol backbone. Next, magnesium-dependent phosphatidate phosphatase catalyzes the conversion of phosphatidic acid into diacylglycerol. Last, the enzyme diacylglycerol O-acyltransferase synthesizes triacylglycerol from diacylglycerol and a fatty acyl-CoA.

## Steps
1. NADH + Dihydroxyacetone phosphate + Hydrogen Ion => NAD + Glycerol 3-phosphate; catalyst: Glycerol-3-phosphate dehydrogenase [NAD(+)], cytoplasmic (GPD1)
2. Stearoyl-CoA + Glycerol 3-phosphate => Coenzyme A + LPA(18:0/0:0); catalyst: Dihydroxyacetone phosphate acyltransferase (GNPAT)
3. Transport: LPA(18:0/0:0) [Mitochondrial Outer Membrane] => LPA(18:0/0:0) [Endoplasmic Reticulum Membrane]
4. Eicosanoyl-CoA + LPA(18:0/0:0) => Coenzyme A + PA(18:0/20:0); catalyst: 1-acyl-sn-glycerol-3-phosphate acyltransferase alpha (AGPAT1)
5. PA(18:0/20:0) + Water => DG(18:0/20:0/0:0) + Phosphate; catalyst: Lipin 1 (LPIN1)
6. Docosahexaenoyl-CoA + DG(18:0/20:0/0:0) => Coenzyme A + TG(18:0/20:0/22:6(4Z,7Z,10Z,13Z,16Z,19Z)); catalyst: Diacylglycerol O-acyltransferase 1 (DGAT1)

## Linked pathways
Glycolysis via Dihydroxyacetone phosphate

## Proteins
Glycerol-3-phosphate dehydrogenase [NAD(+)], cytoplasmic (GPD1, Q5EA88); Dihydroxyacetone phosphate acyltransferase (GNPAT, A4IF87); Lipin 1 (LPIN1, E1BPE8); Diacylglycerol O-acyltransferase 1 (DGAT1, Q8MK44); 1-acyl-sn-glycerol-3-phosphate acyltransferase alpha (AGPAT1, Q95JH2)

## Metabolites
Coenzyme A; DG(18:0/20:0/0:0); Dihydroxyacetone phosphate; Docosahexaenoyl-CoA; Eicosanoyl-CoA; Glycerol 3-phosphate; Hydrogen Ion; LPA(18:0/0:0); NAD; NADH; PA(18:0/20:0); Phosphate; Stearoyl-CoA; TG(18:0/20:0/22:6(4Z,7Z,10Z,13Z,16Z,19Z)); Water

## References
PMID 8944226